One subsystem of SRR9205562.asm1 (Gibbons-Lab/2021_microbiome_course_data), a genome-scale metabolic model of an organism or community that the file does not name: 4 reactions and 8 genes.
The model file names no subsystems; reactions are grouped by the subsystem or pathway that their identifiers have in BiGG, VMH, KEGG or MetaCyc, so a group may be only a fragment of its pathway.

1. Fatty acid biosynthesis (n-C14:1)
   Dodecanoyl-ACP (n-C12:0ACP) + 2 H+ + Malonyl-[acyl-carrier protein] + NADPH => Acyl carrier protein + CO2 + H2O + NADP+ + Cis-tetradec-7-enoyl-[acyl-carrier protein] (n-C14:1)  (cytosol)
   Genes: (k141_37_15 and k141_41_68 and k141_58_148 and k141_74_61 and k141_93_10) or (k141_37_15 and k141_41_68 and k141_58_148 and k141_93_10 and k141_93_434)
   MetaNetX MNXR99417

2. B-ketoacyl synthetase (octadecanoate), EC 2.3.1.41
   Acetyl-CoA + 23 H+ + 8 Malonyl CoA + 16 NADPH => 8 CO2 + 9 CoA + 7 H2O + 16 NADP+ + Octadecanoate (n-C18:0)  (cytosol)
   Genes: (k141_110_147 and k141_58_148 and k141_93_10 and k141_93_434) or (k141_113_79 and k141_41_68 and k141_58_148 and k141_93_10 and k141_93_434)
   MetaNetX MNXR100911

3. B-ketoacyl synthetase (n-C18:1)
   Acetyl-CoA + 22 H+ + 8 Malonyl CoA + 15 NADPH => 8 CO2 + 9 CoA + 7 H2O + 15 NADP+ + Octadecenoate (n-C18:1)  (cytosol)
   Genes: (k141_110_147 and k141_58_148 and k141_93_10 and k141_93_434) or (k141_113_79 and k141_41_68 and k141_58_148 and k141_93_10 and k141_93_434)
   MetaNetX MNXR100915

4. B-ketoacyl synthetase (n-C16:1)
   Acetyl-CoA + 19 H+ + 7 Malonyl CoA + 13 NADPH => 7 CO2 + 8 CoA + 6 H2O + Hexadecenoate (n-C16:1) + 13 NADP+  (cytosol)
   Genes: (k141_110_147 and k141_58_148 and k141_93_10 and k141_93_434) or (k141_113_79 and k141_41_68 and k141_58_148 and k141_93_10 and k141_93_434)
   MetaNetX MNXR100923

Subsystem: Fatty acid synthesis